One subsystem of Path2Models BMID000000140480, a genome-scale metabolic model of Streptococcus suis ST3: 2 reactions and 3 genes.
The model assigns no subsystems; reactions are grouped by the KEGG pathway of their KEGG reaction, so a group may be only a fragment of its pathway. Arrows are two-way because the pipeline did not curate directions.

1. acetaldehyde:NAD+ oxidoreductase (CoA-acetylating), EC 1.2.1.10
   H(+) + NADH(2-) + acetyl-CoA(4-) <-> CoA + acetaldehyde + NAD(+)  (intracellular)
   Genes: SSUST3_0284 or MetaCyc_GHXD_308_MONOMER

2. 2-Hydroxy-5-methyl-cis,cis-muconate 2-Oxo-5-methyl-cis-muconate isomerase, EC 5.3.2.-
   2-Hydroxy-5-methyl-cis,cis-muconate <-> 5-methyl-2-oxo-3-hexene-1,6-dioate  (intracellular)
   Genes: SSUST3_0977

Genes: SSUST3_0284, MetaCyc_GHXD_308_MONOMER, SSUST3_0977

Subsystem: Xylene degradation